KBase model GCF_000016985.1: Cofactor and Prosthetic Group Biosynthesis
Organism: Alkaliphilus metalliredigens QYMF
5 reactions and 14 genes.
The model file names no subsystems; reactions are grouped by the subsystem or pathway that their identifiers have in BiGG, VMH, KEGG or MetaCyc, so a group may be only a fragment of its pathway.

- S-Adenosyl-L-methionine + S + Dethiobiotin => L-Methionine + H+ + BIOT + 5'-Deoxyadenosine in the cytosol. Biotin synthase (EC 2.8.1.6), encoded by AMET_RS15965.
- NADH + H+ + 2-C-methyl-D-erythritol2-4-cyclodiphosphate => H2O + NAD + 1-Hydroxy-2-methyl-2-butenyl 4-diphosphate in the cytosol. 2C-methyl-D-erythritol 2,4 cyclodiphosphate dehydratase, encoded by AMET_RS13220.
- ATP + L-Tyrosine + L-Cysteine + 1-deoxy-D-xylulose5-phosphate => H2O + CO2 + PPi + AMP + L-Alanine + 2 H+ + 4-Methyl-5--2-phosphoethyl-thiazole + 4-Hydroxy-benzylalcohol in the cytosol. thiazole phosphate synthesis, encoded by AMET_RS06640 and AMET_RS17210 and AMET_RS23925 and AMET_RS20800 and AMET_RS08160 and AMET_RS17215 and AMET_RS09935 and AMET_RS20790 and AMET_RS12120 and AMET_RS09130 and AMET_RS20795.
- S-Adenosyl-L-methionine + 2 H+ + Cobalt-precorrin 2 <=> S-Adenosyl-homocysteine + Cobalt-precorrin 3 in the cytosol. Cobalt-precorrin-2 C(20)-methyltransferase (EC 2.1.1.151), encoded by AMET_RS00445.
- S-Adenosyl-L-methionine + 2-Demethylmenaquinone 8 => S-Adenosyl-homocysteine + H+ + Menaquinone 8 in the cytosol. S-adenosylmethione:2-demethylmenaquinone methyltransferase, no gene assigned.

Genes: AMET_RS15965, AMET_RS13220, AMET_RS06640, AMET_RS17210, AMET_RS23925, AMET_RS20800, AMET_RS08160, AMET_RS17215, AMET_RS09935, AMET_RS20790, AMET_RS12120, AMET_RS09130, AMET_RS20795, AMET_RS00445